Pyrimidine metabolism in Ruminococcus sp. CAG:488 (metagenomic species pangenome msp_0498)
Subsystem of Gut microbiome atlas model msp_0498, a genome-scale metabolic model of Ruminococcus sp. CAG:488 (metagenomic species pangenome msp_0498). It holds 54 reactions.
The model file names no subsystems; reactions are grouped by the subsystem or pathway that their identifiers have in BiGG, VMH, KEGG or MetaCyc, so a group may be only a fragment of its pathway.

1. UDPglucose pyrophosphohydrolase (rxn00212), EC 3.6.1.8, 3.6.1.9, 3.6.1.45
   H2O + UDP-glucose => Glucose-1-phosphate + UMP  (cytosol)

2. ATP:nucleoside-phosphate phosphotransferase (rxn00119), EC 2.7.4.4, 2.7.4.14, 2.7.4.22, 2.7.4.-
   ATP + UMP <=> ADP + UDP  (cytosol)

3. Uridine 5'-monophosphate phosphohydrolase (rxn00708), EC 3.1.3.5, 3.1.3.5
   H2O + UMP => Phosphate + H+ + Uridine  (cytosol)

4. ATP:uridine 5'-phosphotransferase (rxn00709), EC 2.7.1.48
   ATP + Uridine => ADP + UMP  (cytosol)

5. Orotidine-5'-phosphate carboxy-lyase (rxn00710), EC 4.1.1.23
   H+ + Orotidylic acid <=> CO2 + UMP  (cytosol)

6. UTP:uridine 5'-phosphotransferase (rxn00712), EC 2.7.1.48
   UTP + Uridine => UDP + UMP  (cytosol)

7. GTP:uridine 5'-phosphotransferase (rxn00713), EC 2.7.1.48
   GTP + Uridine => GDP + UMP  (cytosol)

8. ITP:uridine 5'-phosphotransferase (rxn00715), EC 2.7.1.48
   ITP + Uridine => IDP + UMP  (cytosol)

9. Uridine:orthophosphate ribosyltransferase (rxn01366), EC 2.4.2.2, 2.4.2.3
   Phosphate + H+ + Uridine <=> Uracil + Ribose 1-phosphate  (cytosol)

10. UMP:pyrophosphate phosphoribosyltransferase (rxn00711), EC 2.4.2.9
   Uracil + PRPP => PPi + UMP  (cytosol)

11. deoxyuridine:orthophosphate 2-deoxy-D-ribosyltransferase (rxn01799), EC 2.4.2.1, 2.4.2.4, 2.4.2.23, 2.4.2.2
   Phosphate + H+ + Deoxyuridine <=> Uracil + deoxyribose-1-phosphate  (cytosol)

12. Thymidine:orthophosphate deoxyribosyltransferase (rxn01146), EC 2.4.2.4
   Phosphate + H+ + Thymidine <=> Thymine + deoxyribose-1-phosphate  (cytosol)

13. Cytidine:orthophosphate alpha-D-ribosyltransferase (rxn01648), EC 2.4.2.2
   Phosphate + H+ + Cytidine <=> Cytosine + Ribose 1-phosphate  (cytosol)

14. Cytidine-5'-monophosphate phosphoribo(deoxyribo)hydrolase (rxn00362), EC 3.2.2.10
   H2O + CMP <=> ribose-5-phosphate + Cytosine  (cytosol)

15. Cytosine aminohydrolase (rxn00717), EC 3.5.4.1
   H2O + H+ + Cytosine => NH3 + Uracil  (cytosol)

16. dGTP:uridine 5'-phosphotransferase (rxn01370), EC 2.7.1.48
   dGTP + Uridine => UMP + dGDP  (cytosol)

17. dUTP:uridine 5'-phosphotransferase (rxn01679), EC 2.7.1.48
   Uridine + dUTP => UMP + dUDP  (cytosol)

18. ATP:dTMP phosphotransferase (rxn01517), EC 2.7.4.4, 2.7.4.9
   ATP + dUMP <=> ADP + dUDP  (cytosol)

19. Cytidine-5'-monophosphate phosphohydrolase (rxn00363), EC 3.1.3.5, 3.1.3.5
   H2O + CMP => Phosphate + H+ + Cytidine  (cytosol)

20. ATP:cytidine 5'-phosphotransferase (rxn00365), EC 2.7.1.48
   ATP + Cytidine => ADP + CMP  (cytosol)

21. UTP:cytidine 5'-phosphotransferase (rxn00368), EC 2.7.1.48
   UTP + Cytidine => UDP + CMP  (cytosol)

22. GTP:cytidine 5'-phosphotransferase (rxn00369), EC 2.7.1.48
   GTP + Cytidine => GDP + CMP  (cytosol)

23. ITP:cytidine 5'-phosphotransferase (rxn00707), EC 2.7.1.48
   ITP + Cytidine => CMP + IDP  (cytosol)

24. Cytidine aminohydrolase (rxn01368), EC 3.5.4.5
   H2O + H+ + Cytidine => NH3 + Uridine  (cytosol)

25. dGTP:cytidine 5'-phosphotransferase (rxn01510), EC 2.7.1.48
   dGTP + Cytidine => CMP + dGDP  (cytosol)

26. dUTP:cytidine 5'-phosphotransferase (rxn01706), EC 2.7.1.48
   dUTP + Cytidine => CMP + dUDP  (cytosol)

27. ATP:CMP phosphotransferase (rxn00364), EC 2.7.4.14
   ATP + CMP <=> ADP + CDP  (cytosol)

28. Carbon-dioxide:L-glutamine amido-ligase (ADP-forming, (rxn00414), EC 6.3.5.5
   H2O + 2 ATP + L-Glutamine + H2CO3 => 2 ADP + Phosphate + L-Glutamate + H+ + Carbamoylphosphate  (cytosol)

29. Carbamoyl-phosphate:L-aspartate carbamoyltransferase (rxn01018), EC 2.1.3.2
   L-Aspartate + Carbamoylphosphate => Phosphate + 2 H+ + N-Carbamoyl-L-aspartate  (cytosol)

30. (S)-Dihydroorotate amidohydrolase (rxn01465), EC 3.5.2.3
   H2O + S-Dihydroorotate <=> H+ + N-Carbamoyl-L-aspartate  (cytosol)

31. N-Carbamoyl-beta-alanine amidohydrolase (rxn00654), EC 3.5.1.6
   H2O + 2 H+ + 3-Ureidopropanoate => CO2 + NH3 + beta-Alanine  (cytosol)

32. P1,P4-Bis(5'-nucleosyl)-tetraphosphate nucleotidohydrolase (rxn00714), EC 3.6.1.17
   H2O + UppppU => UTP + UMP  (cytosol)

33. UTP:ammonia ligase(ADP-forming) (rxn00410), EC 6.3.4.2
   ATP + NH3 + UTP <=> ADP + Phosphate + CTP + 2 H+  (cytosol)

34. CTP pyrophosphohydrolase (rxn00367), EC 3.6.1.8
   H2O + CTP => PPi + CMP  (cytosol)

35. UTP:ammonia ligase(ADP-forming) (rxn00412), EC 6.3.4.2
   H2O + ATP + L-Glutamine + UTP => ADP + Phosphate + L-Glutamate + CTP + 2 H+  (cytosol)

36. Uridine triphosphate pyrophosphohydrolase (rxn00463), EC 3.6.1.8, 3.6.1.19
   H2O + UTP => PPi + UMP  (cytosol)

37. Ribonucleotide reductase: UTP (rxn05236), EC 1.17.4.2
   UTP + trdrd => H2O + dUTP + trdox  (cytosol)

38. dUTP nucleotidohydrolase (rxn01519), EC 3.6.1.19, 3.6.1.23
   H2O + dUTP => PPi + dUMP  (cytosol)

39. 5'-nucleotidase (dUMP) (rxn01521), EC 3.1.3.5, 3.1.3.5
   H2O + dUMP => Phosphate + H+ + Deoxyuridine  (cytosol)

40. ATP:deoxyuridine 5'-phosphotransferase (rxn01518), EC 2.7.1.21
   ATP + Deoxyuridine => ADP + dUMP  (cytosol)

41. 5-Methylcytosine aminohydrolase (rxn01025), EC 3.5.4.1
   H2O + H+ + 5-Methylcytosine => NH3 + Thymine  (cytosol)

42. ATP:dTMP phosphotransferase (rxn01513), EC 2.7.4.12, 2.7.4.9
   ATP + dTMP <=> ADP + dTDP  (cytosol)

43. Deoxycytidine aminohydrolase (rxn01800), EC 3.5.4.14, 3.5.4.5
   H2O + H+ + Deoxycytidine => NH3 + Deoxyuridine  (cytosol)

44. 2',3'-Cyclic UMP 3'-nucleotidohydrolase (rxn02522), EC 3.1.4.16
   H2O + 2',3'-Cyclic UMP => 3'-UMP  (cytosol)

45. Uridine 3'-monophosphate phosphohydrolase (rxn01367), EC 3.1.3.6
   H2O + 3'-UMP => Phosphate + H+ + Uridine  (cytosol)

46. 2',3'-Cyclic CMP 3'-nucleotidohydrolase (rxn02762), EC 3.1.4.16
   H2O + 2',3'-Cyclic CMP => 3'-CMP  (cytosol)

47. Cytidine 3'-phosphate phosphohydrolase (rxn01704), EC 3.1.3.6
   H2O + 3'-CMP => Phosphate + H+ + Cytidine  (cytosol)

48. 3-Ureidoisobutyrate amidohydrolase (rxn03188), EC 3.5.1.6
   H2O + 2 H+ + 3-Ureidoisobutyrate => CO2 + NH3 + 3-Aminoisobutanoate  (cytosol)

49. TRDR (rxn05289), EC 1.6.4.5, 1.8.1.9
   NADP + trdrd => NADPH + H+ + trdox  (cytosol)

50. 2'-Deoxyuridine 5'-diphosphate:oxidized-thioredoxin (rxn06075), EC 1.17.4.1
   UDP + trdrd => H2O + dUDP + trdox  (cytosol)

51. (S)-Dihydroorotate:oxygen oxidoreductase (rxn01360), EC 1.3.3.1, 1.3.99.11
   O2 + S-Dihydroorotate => H2O2 + Orotate  (cytosol)

52. (S)-Dihydroorotate:(acceptor) oxidoreductase (rxn01361), EC 1.3.1.14, 1.3.99.11, 1.3.3.2
   NADH + H+ + Orotate => NAD + S-Dihydroorotate  (cytosol)

53. (S)-dihydroorotate:quinone oxidoreductase (rxn14299), EC 1.3.5.2
   S-Dihydroorotate + Chinone => Orotate + Quinol  (cytosol)

54. Orotidine-5'-phosphate:pyrophosphate phosphoribosyltransferase (rxn01362), EC 2.4.2.10
   PRPP + Orotate => PPi + Orotidylic acid  (cytosol)